Membrane Lipid Metabolism in Escherichia coli (genome 562.55115)
Subsystem of BiGGr 562_55115, a genome-scale metabolic model of Escherichia coli (genome 562.55115). It holds 43 reactions and 17 genes.
The model file names no subsystems; reactions are grouped by the subsystem or pathway that their identifiers have in BiGG, VMH, KEGG or MetaCyc, so a group may be only a fragment of its pathway.

1. Acyl-CoA dehydrogenase (octadecanoyl-CoA) (__Ecoli_panGEMs__ACOAD8f)
   FAD + stearoyl-CoA(4-) ⇌ FADH2(2-) + trans-2-octadecenoyl-CoA(4-)  (cytosol)
   Genes: GDOOONCH_00224

2. Acyl-CoA dehydrogenase (hexadecanoyl-CoA) (__Ecoli_panGEMs__ACOAD7f)
   FAD + palmitoyl-CoA(4-) ⇌ FADH2(2-) + (E)-hexadec-2-enoyl-CoA(4-)  (cytosol)
   Genes: GDOOONCH_00224

3. Acyl-CoA dehydrogenase (dodecanoyl-CoA) (__Ecoli_panGEMs__ACOAD5f)
   FAD + lauroyl-CoA(4-) ⇌ trans-dodec-2-enoyl-CoA(4-) + FADH2(2-)  (cytosol)
   Genes: GDOOONCH_00224

4. 3-hydroxyacyl-CoA dehydratase (3-hydroxydodecanoyl-CoA) (ECOAH5), EC 4.2.1.17, 4.2.1.74
   (S)-3-hydroxylauroyl-CoA(4-) ⇌ trans-dodec-2-enoyl-CoA(4-) + H2O  (cytosol)
   Genes: GDOOONCH_02230 or GDOOONCH_03740

5. Acyl-CoA dehydrogenase (octanoyl-CoA) (__Ecoli_panGEMs__ACOAD3f)
   FAD + octanoyl-CoA(4-) ⇌ FADH2(2-) + trans-oct-2-enoyl-CoA(4-)  (cytosol)
   Genes: GDOOONCH_00224

6. Acyl-CoA dehydrogenase (hexanoyl-CoA) (__Ecoli_panGEMs__ACOAD2f)
   FAD + hexanoyl-CoA(4-) ⇌ FADH2(2-) + trans-hex-2-enoyl-CoA(4-)  (cytosol)
   Genes: GDOOONCH_00224

7. Acyl-CoA dehydrogenase (decanoyl-CoA) (__Ecoli_panGEMs__ACOAD4f)
   FAD + decanoyl-CoA(4-) ⇌ trans-dec-2-enoyl-CoA(4-) + FADH2(2-)  (cytosol)
   Genes: GDOOONCH_00224

8. 3-hydroxyacyl-CoA dehydratase (3-hydroxydecanoyl-CoA) (ECOAH4), EC 4.2.1.17, 4.2.1.74
   (S)-3-hydroxydecanoyl-CoA(4-) ⇌ trans-dec-2-enoyl-CoA(4-) + H2O  (cytosol)
   Genes: GDOOONCH_02230 or GDOOONCH_03740

9. Acyl-CoA dehydrogenase (tetradecanoyl-CoA) (__Ecoli_panGEMs__ACOAD6f)
   FAD + myristoyl-CoA(4-) ⇌ FADH2(2-) + trans-tetradec-2-enoyl-CoA(4-)  (cytosol)
   Genes: GDOOONCH_00224

10. Acyl-CoA dehydrogenase (butanoyl-CoA) (__Ecoli_panGEMs__ACOAD1fr)
   crotonoyl-CoA(4-) + FADH2(2-) → FAD + butyryl-CoA(4-)  (cytosol)
   Genes: GDOOONCH_01644

11. acetyl-CoA C-acyltransferase (butanoyl-CoA) (r) (ACACT2r), EC 2.3.1.16, 2.3.1.9
   acetyl-CoA(4-) + butyryl-CoA(4-) ⇌ 3-oxohexanoyl-CoA(4-) + coenzyme A(4-)  (cytosol)
   Genes: GDOOONCH_02231 or GDOOONCH_03739

12. 3-hydroxyacyl-CoA dehydrogenase (3-oxohexanoyl-CoA) (HACD2i), EC 1.1.1.211, 1.1.1.35
   3-oxohexanoyl-CoA(4-) + hydron + NADH(2-) ⇌ (S)-3-hydroxyhexanoyl-CoA(4-) + NAD(1-)  (cytosol)
   Genes: GDOOONCH_03740 or GDOOONCH_02230

13. 3-hydroxyacyl-CoA dehydratase (3-hydroxyhexanoyl-CoA) (ECOAH2), EC 4.2.1.17, 4.2.1.74
   (S)-3-hydroxyhexanoyl-CoA(4-) ⇌ H2O + trans-hex-2-enoyl-CoA(4-)  (cytosol)
   Genes: GDOOONCH_02230 or GDOOONCH_03740

14. 3-hydroxyacyl-CoA dehydrogenase (3-oxotetradecanoyl-CoA) (HACD6i), EC 1.1.1.211, 1.1.1.35
   3-oxotetradecanoyl-CoA(4-) + hydron + NADH(2-) ⇌ (S)-3-hydroxytetradecanoyl-CoA(4-) + NAD(1-)  (cytosol)
   Genes: GDOOONCH_03740 or GDOOONCH_02230

15. 3-hydroxyacyl-CoA dehydratase (3-hydroxytetradecanoyl-CoA) (ECOAH6), EC 4.2.1.17, 4.2.1.74
   (S)-3-hydroxytetradecanoyl-CoA(4-) ⇌ H2O + trans-tetradec-2-enoyl-CoA(4-)  (cytosol)
   Genes: GDOOONCH_02230 or GDOOONCH_03740

16. 3-cis-2-trans-enoyl-CoA isomerase (CTECOAI6), EC 5.3.3.8
   (9Z)-myristoleoyl-CoA(4-) ⇌ trans-tetradec-2-enoyl-CoA(4-)  (cytosol)
   Genes: GDOOONCH_03740

17. 3-hydroxyacyl-CoA dehydrogenase (3-oxodecanoyl-CoA) (HACD4), EC 1.1.1.211, 1.1.1.35
   3-oxodecanoyl-CoA(4-) + hydron + NADH(2-) ⇌ (S)-3-hydroxydecanoyl-CoA(4-) + NAD(1-)  (cytosol)
   Genes: GDOOONCH_03740 or GDOOONCH_02230

18. 3-hydroxyacyl-CoA dehydrogenase (3-oxododecanoyl-CoA) (HACD5), EC 1.1.1.211, 1.1.1.35
   3-oxolauroyl-CoA(4-) + hydron + NADH(2-) ⇌ (S)-3-hydroxylauroyl-CoA(4-) + NAD(1-)  (cytosol)
   Genes: GDOOONCH_03740 or GDOOONCH_02230

19. 3-hydroxyacyl-CoA dehydrogenase (3-oxohexadecanoyl-CoA) (HACD7), EC 1.1.1.211, 1.1.1.35
   3-oxopalmitoyl-CoA(4-) + hydron + NADH(2-) ⇌ (S)-3-hydroxypalmitoyl-CoA(4-) + NAD(1-)  (cytosol)
   Genes: GDOOONCH_02230 or GDOOONCH_03740

20. 3-hydroxyacyl-CoA dehydratase (3-hydroxyhexadecanoyl-CoA) (ECOAH7), EC 4.2.1.17, 4.2.1.74
   (S)-3-hydroxypalmitoyl-CoA(4-) ⇌ H2O + (E)-hexadec-2-enoyl-CoA(4-)  (cytosol)
   Genes: GDOOONCH_02230 or GDOOONCH_03740

21. 3-cis-2-trans-enoyl-CoA isomerase (CTECOAI7), EC 5.3.3.8
   palmitoleoyl-CoA(4-) ⇌ (E)-hexadec-2-enoyl-CoA(4-)  (cytosol)
   Genes: GDOOONCH_03740

22. 3-hydroxyacyl-CoA dehydrogenase (acetoacetyl-CoA) (HACD1i), EC 1.1.1.35
   acetoacetyl-CoA(4-) + hydron + NADH(2-) ⇌ (S)-3-hydroxybutanoyl-CoA(4-) + NAD(1-)  (cytosol)
   Genes: GDOOONCH_03740 or GDOOONCH_02230

23. 3-hydroxyacyl-CoA dehydratase (3-hydroxybutanoyl-CoA) (ECOAH1), EC 4.2.1.150, 4.2.1.17, 4.2.1.55
   (S)-3-hydroxybutanoyl-CoA(4-) ⇌ crotonoyl-CoA(4-) + H2O  (cytosol)
   Genes: GDOOONCH_02230 or GDOOONCH_03740

24. 3-hydroxyacyl-CoA dehydrogenase (3-oxooctanoyl-CoA) (HACD3), EC 1.1.1.211, 1.1.1.35
   3-oxooctanoyl-CoA(4-) + hydron + NADH(2-) ⇌ (S)-3-hydroxyoctanoyl-CoA(4-) + NAD(1-)  (cytosol)
   Genes: GDOOONCH_03740 or GDOOONCH_02230

25. 3-hydroxyacyl-CoA dehydratase (3-hydroxyoctanoyl-CoA) (ECOAH3), EC 4.2.1.17, 4.2.1.74
   (S)-3-hydroxyoctanoyl-CoA(4-) ⇌ H2O + trans-oct-2-enoyl-CoA(4-)  (cytosol)
   Genes: GDOOONCH_02230 or GDOOONCH_03740

26. 3-hydroxyacyl-CoA dehydrogenase (3-oxooctadecanoyl-CoA), peroxisomal (HACD8), EC 1.1.1.35
   3-oxooctadecanoyl-CoA(4-) + hydron + NADH(2-) ⇌ (3S)-3-hydroxyoctadecanoyl-CoA(4-) + NAD(1-)  (cytosol)
   Genes: GDOOONCH_03740 or GDOOONCH_02230

27. 3-hydroxyacyl-CoA dehydratase (3-hydroxyoctadecanoyl-CoA) (ECOAH8), EC 4.2.1.134, 4.2.1.17
   (3S)-3-hydroxyoctadecanoyl-CoA(4-) ⇌ H2O + trans-2-octadecenoyl-CoA(4-)  (cytosol)
   Genes: GDOOONCH_02230 or GDOOONCH_03740

28. 3-cis-2-trans-enoyl-CoA isomerase (CTECOAI8), EC 5.3.3.8
   oleoyl-CoA(4-) ⇌ trans-2-octadecenoyl-CoA(4-)  (cytosol)
   Genes: GDOOONCH_03740

29. Malonyl-CoA-ACP transacylase (__Ecoli_panGEMs__MCOATA)
   Acyl carrier protein + malonyl-CoA(5-) ⇌ Malonyl-[acyl-carrier protein] + coenzyme A(4-)  (cytosol)
   Genes: GDOOONCH_01081 and GDOOONCH_01079

30. Beta-ketoacyl-ACP synthase (__Ecoli_panGEMs__KAS14)
   Acetyl-ACP + Malonyl-[acyl-carrier protein] + hydron → Acyl carrier protein + Acetoacetyl-ACP + CO2  (cytosol)
   Genes: GDOOONCH_02213 or GDOOONCH_01082

31. Acetyl-CoA ACP transacylase (__Ecoli_panGEMs__ACOATA)
   Acyl carrier protein + acetyl-CoA(4-) ⇌ Acetyl-ACP + coenzyme A(4-)  (cytosol)
   Genes: GDOOONCH_01081 and GDOOONCH_01078

32. acetyl-CoA C-acyltransferase (tetradecanoyl-CoA) (r) (ACACT12)
   acetyl-CoA(4-) + myristoyl-CoA(4-) ⇌ 3-oxopalmitoyl-CoA(4-) + coenzyme A(4-)  (cytosol)
   Genes: GDOOONCH_02231 or GDOOONCH_03739

33. acetyl-CoA C-acyltransferase (hexanoyl-CoA) (r) (ACACT3r), EC 2.3.1.9
   acetyl-CoA(4-) + hexanoyl-CoA(4-) ⇌ 3-oxooctanoyl-CoA(4-) + coenzyme A(4-)  (cytosol)
   Genes: GDOOONCH_02231 or GDOOONCH_03739

34. acetyl-CoA C-acyltransferase (octanoyl-CoA) (r) (ACACT4r), EC 2.3.1.16, 2.3.1.9
   acetyl-CoA(4-) + octanoyl-CoA(4-) ⇌ 3-oxodecanoyl-CoA(4-) + coenzyme A(4-)  (cytosol)
   Genes: GDOOONCH_02231 or GDOOONCH_03739

35. acetyl-CoA C-acyltransferase (decanoyl-CoA) (r) (ACACT5r), EC 2.3.1.9
   acetyl-CoA(4-) + decanoyl-CoA(4-) ⇌ 3-oxolauroyl-CoA(4-) + coenzyme A(4-)  (cytosol)
   Genes: GDOOONCH_03739 or GDOOONCH_02231

36. acetyl-CoA C-acyltransferase (dodecanoyl-CoA) (r) (ACACT9)
   acetyl-CoA(4-) + lauroyl-CoA(4-) ⇌ 3-oxotetradecanoyl-CoA(4-) + coenzyme A(4-)  (cytosol)
   Genes: GDOOONCH_02231 or GDOOONCH_03739

37. acetyl-CoA C-acetyltransferase (ACACT1r), EC 2.3.1.9
   2 acetyl-CoA(4-) ⇌ acetoacetyl-CoA(4-) + coenzyme A(4-)  (cytosol)
   Genes: GDOOONCH_02116 or GDOOONCH_02231 or GDOOONCH_03739

38. acetyl-CoA acyltransferase (hexadecanoyl-CoA), (r) (ACACT8r)
   3-oxooctadecanoyl-CoA(4-) + coenzyme A(4-) ⇌ acetyl-CoA(4-) + palmitoyl-CoA(4-)  (cytosol)
   Genes: GDOOONCH_02231 or GDOOONCH_03739

39. acetyl-CoA carboxylase (ACCOAC), EC 6.4.1.2
   acetyl-CoA(4-) + ATP(4-) + hydrogencarbonate → ADP(3-) + hydron + malonyl-CoA(5-) + phosphate  (cytosol)
   Genes: GDOOONCH_02206 and GDOOONCH_03099 and GDOOONCH_03100 and GDOOONCH_00184

40. Malonyl-ACP decarboxylase (__Ecoli_panGEMs__MACPD)
   Malonyl-[acyl-carrier protein] + hydron → Acetyl-ACP + CO2  (cytosol)
   Genes: GDOOONCH_02213

41. Beta-ketoacyl-ACP synthase (2) (__Ecoli_panGEMs__KAS15)
   Malonyl-[acyl-carrier protein] + acetyl-CoA(4-) + hydron → Acetoacetyl-ACP + CO2 + coenzyme A(4-)  (cytosol)
   Genes: GDOOONCH_01078

42. acetyl-CoA:oxalate CoA-transferase (ACOXT)
   acetyl-CoA(4-) + oxalate(2-) ⇌ acetate + oxalyl-CoA(5-)  (cytosol)
   Genes: GDOOONCH_02248

43. Acyl-CoA dehydrogenase (butanoyl-CoA) (__Ecoli_panGEMs__ACOAD1fr:2)
   FAD + butyryl-CoA(4-) → crotonoyl-CoA(4-) + FADH2(2-)  (cytosol)
   Genes: GDOOONCH_00224

Genes: GDOOONCH_02230, GDOOONCH_03740, GDOOONCH_02206, GDOOONCH_03099, GDOOONCH_03100, GDOOONCH_00184, GDOOONCH_02213, GDOOONCH_01082, GDOOONCH_01081, GDOOONCH_01079, GDOOONCH_01078, GDOOONCH_02231, GDOOONCH_03739, GDOOONCH_02116, GDOOONCH_00224, GDOOONCH_01644, GDOOONCH_02248